Sinorhizobium_meliloti_BL225C_SEED_model (diCenzo-GC/S_meliloti_pSymA_swapping): Glyoxylate and dicarboxylate metabolism
Organism: Sinorhizobium meliloti BL225C
17 reactions and 37 genes.
The model file names no subsystems; reactions are grouped by the subsystem or pathway that their identifiers have in BiGG, VMH, KEGG or MetaCyc, so a group may be only a fragment of its pathway.

- NADP + (R)-3-Hydroxybutanoyl-CoA ⇌ H+ + Acetoacetyl-CoA + NADPH in the cytosol_0. 3 Hydroxybutanoyl CoA NADP oxidoreductase (EC 1.1.1.36), encoded by Annotated_BL225C.CDS.10168.
- NAD + Glycerate ⇌ Tartronate semialdehyde + H+ + NADH in the cytosol_0. Glycerate NAD oxidoreductase (EC 1.1.1.60), encoded by Annotated_BL225C.CDS.8589 or Annotated_BL225C.CDS.13548 or Annotated_BL225C.CDS.13559 or Annotated_BL225C.CDS.8761 or Annotated_BL225C.CDS.11066.
- NADP + Glycerate ⇌ Tartronate semialdehyde + H+ + NADPH in the cytosol_0. Glycerate NADP oxidoreductase (EC 1.1.1.60), encoded by Annotated_BL225C.CDS.8589 or Annotated_BL225C.CDS.13548 or Annotated_BL225C.CDS.13559 or Annotated_BL225C.CDS.8761 or Annotated_BL225C.CDS.11066.
- Hydroxypyruvate ⇌ Tartronate semialdehyde in the cytosol_0. Hydroxypyruvate ketol-isomerase (EC 5.3.1.22), encoded by Annotated_BL225C.CDS.13558 or Annotated_BL225C.CDS.13547.
- 4-Hydroxy-2-oxoglutarate ⇌ Pyruvate + Glyoxalate in the cytosol_0. 4-Hydroxy-2-oxoglutarate glyoxylate-lyase (EC 4.1.1.3), encoded by (Annotated_BL225C.CDS.9515 or Annotated_BL225C.CDS.9846) and (Annotated_BL225C.CDS.9515 or Annotated_BL225C.CDS.9846).
- NAD + Glycolate ⇌ H+ + Glyoxalate + NADH in the cytosol_0. Glycolate:NAD+ oxidoreductase (EC 1.1.1.29), encoded by Annotated_BL225C.CDS.10415 and (Annotated_BL225C.CDS.10501 or Annotated_BL225C.CDS.12864 or Annotated_BL225C.CDS.9434 or Annotated_BL225C.CDS.10415).
- NADP + Glycolate ⇌ H+ + Glyoxalate + NADPH in the cytosol_0. Glycolate:NADP+ oxidoreductase (EC 1.1.1.79), encoded by Annotated_BL225C.CDS.10415 and (Annotated_BL225C.CDS.10501 or Annotated_BL225C.CDS.12864 or Annotated_BL225C.CDS.9434 or Annotated_BL225C.CDS.10415).
- H+ + 2 Glyoxalate → Tartronate semialdehyde + CO2 in the cytosol_0. Glyoxylate carboxy-lyase (dimerizing) (EC 4.1.1.47), encoded by Annotated_BL225C.CDS.13546.
- Isocitrate ⇌ Succinate + Glyoxalate in the cytosol_0. Isocitrate glyoxylate-lyase (EC 4.1.3.1), encoded by Annotated_BL225C.CDS.7465.
- 2 H2O2 → 2 H2O + O2 in the cytosol_0. hydrogen-peroxide:hydrogen-peroxide oxidoreductase (EC 1.11.1.6), encoded by Annotated_BL225C.CDS.13366 or Annotated_BL225C.CDS.7522 or Annotated_BL225C.CDS.10912.
- Tartrate + NAD ⇌ H+ + Oxaloglycolate + NADH in the cytosol_0. tartrate dehydrogenase (EC 1.1.1.93), encoded by Annotated_BL225C.CDS.10619 and Annotated_BL225C.CDS.10619.
- meso-Tartrate + NAD ⇌ H+ + Oxaloglycolate + NADH in the cytosol_0. meso-Tartaric acid:NAD+ oxidoreductase (EC 1.1.1.93), encoded by Annotated_BL225C.CDS.10619 and Annotated_BL225C.CDS.10619.
- H2O + 2-Phosphoglycolate → H+ + Phosphate + Glycolate in the cytosol_0. 2-Phosphoglycolate phosphohydrolase (EC 3.1.3.18), encoded by Annotated_BL225C.CDS.7682 or Annotated_BL225C.CDS.8742.
- O2 + Glycolate → Glyoxalate + H2O2 in the cytosol_0. (S)-2-Hydroxy-acid:oxygen 2-oxidoreductase (EC 1.1.3.15), encoded by unknown gene and Annotated_BL225C.CDS.7535.
- (R)-3-Hydroxybutanoyl-CoA ⇌ Crotonyl-CoA + H2O in the cytosol_0. (3R)-3-Hydroxybutanoyl-CoA hydro-lyase (EC 4.2.1.55), encoded by Annotated_BL225C.CDS.11785 or Annotated_BL225C.CDS.10205.
- 10-Formyltetrahydrofolate + H2O → H+ + Tetrahydrofolate + Formate in the cytosol_0. 10-Formyltetrahydrofolate amidohydrolase (EC 3.5.1.10), encoded by Annotated_BL225C.CDS.9899 or Annotated_BL225C.CDS.10340 or Annotated_BL225C.CDS.11399.
- NAD + Formate → CO2 + NADH in the cytosol_0. Formate:NAD+ oxidoreductase (EC 1.2.1.2), encoded by Annotated_BL225C.CDS.7944 or Annotated_BL225C.CDS.10928 or Annotated_BL225C.CDS.10929 or Annotated_BL225C.CDS.11203 or (Annotated_BL225C.CDS.10927 or Annotated_BL225C.CDS.10926) or (Annotated_BL225C.CDS.7063 or Annotated_BL225C.CDS.2837 or Annotated_BL225C.CDS.9968).